One subsystem of KBase model GCF_000230555.1, a genome-scale metabolic model of Pelagibacterium halotolerans B2: 3 reactions and 2 genes.
The model file names no subsystems; reactions are grouped by the subsystem or pathway that their identifiers have in BiGG, VMH, KEGG or MetaCyc, so a group may be only a fragment of its pathway.

1. H2Ot5
   H2O [cytosol] -> H2O [extracellular space]

2. GLUt2
   L-Glutamate [extracellular space] + H+ [extracellular space] <-> L-Glutamate [cytosol] + H+ [cytosol]
   Genes: KKY_RS11715

3. L-lysine transport out via proton antiport reversible
   L-Lysine [cytosol] + H+ [extracellular space] <-> L-Lysine [extracellular space] + H+ [cytosol]
   Genes: KKY_RS09250

Subsystem: Transport, Vacuolar